One subsystem of Lactobacillus curvatus strain WiKim38 (Tjmoutinho/Lactobacillus), a genome-scale metabolic model of Latilactobacillus curvatus: 5 reactions and 3 genes.
The model file names no subsystems; reactions are grouped by the subsystem or pathway that their identifiers have in BiGG, VMH, KEGG or MetaCyc, so a group may be only a fragment of its pathway.

1. L-ornithine carboxy-lyase (putrescine-forming), EC 4.1.1.17
   Ornithine + H+ => CO2 + Putrescine  (cytosol)
   Genes: 28038_._26_._peg_._625

2. L-glutamate 5-semialdehyde dehydratase (spontaneous)
   L-Glutamate5-semialdehyde => H2O + H+ + 1-Pyrroline-5-carboxylate  (cytosol)

3. L-Proline:NADP+ 5-oxidoreductase, EC 1.5.1.2
   NADP + L-Proline <=> NADPH + 2 H+ + 1-Pyrroline-5-carboxylate  (cytosol)
   Genes: 28038_._26_._peg_._383

4. L-Proline:NAD+ 5-oxidoreductase, EC 1.5.1.2
   NAD + L-Proline <=> NADH + 2 H+ + 1-Pyrroline-5-carboxylate  (cytosol)
   Genes: 28038_._26_._peg_._383

5. 4-Guanidinobutanoate amidinohydrolase, EC 3.5.3.7
   H2O + 4-Guanidinobutanoate <=> Urea + GABA  (cytosol)
   Genes: 28038_._26_._peg_._819

Genes: 28038_._26_._peg_._625, 28038_._26_._peg_._819, 28038_._26_._peg_._383

Subsystem: Arginine and proline metabolism